One subsystem of AGORA2 Lactobacillus acidophilus NCFM, a genome-scale metabolic model of Lactobacillus acidophilus NCFM, version 2.01: 6 reactions and 3 genes.
Reactions are grouped by the subsystem they have in other AGORA2 strains.

1. 1-deoxy-D-xylulose 5-phosphate synthase, EC 4.1.3.37
   Glyceraldehyde 3-phosphate + H+ + Pyruvate => CO2 + 1-deoxy-D-xylulose 5-phosphate  (cytoplasm)
   Genes: 272621.20.peg.347

2. geranylgeranyltranstransferase, EC 2.5.1.81
   2-trans,6-trans,10-trans-geranylgeranyl diphosphate(3-) + Isopentenyl diphosphate => all-trans-Pentaprenyl diphosphate + Diphosphate  (cytoplasm)
   Genes: 272621.20.peg.1277

3. trans-pentaprenyltranstransferase, EC 2.5.1.90
   Isopentenyl diphosphate + all-trans-Pentaprenyl diphosphate => all-trans-Hexaprenyl diphosphate + Diphosphate  (cytoplasm)
   Genes: 272621.20.peg.1277

4. trans-hexaprenyltranstransferase, EC 2.5.1.30
   all-trans-Hexaprenyl diphosphate + Isopentenyl diphosphate => all-trans-Heptaprenyl diphosphate + Diphosphate  (cytoplasm)
   Genes: 272621.20.peg.1277

5. all-trans-Heptaprenyltransferase, EC 2.5.1.90
   all-trans-Heptaprenyl diphosphate + Isopentenyl diphosphate => all-trans-Octaprenyl diphosphate + Diphosphate  (cytoplasm)
   Genes: 272621.20.peg.1277

6. di-trans,poly-cis-Decaprenyl-diphosphate:isopentenyl-diphosphate, EC 2.5.1.31
   7 Isopentenyl diphosphate + trans,trans,cis-Geranylgeranyl diphosphate => 7 Diphosphate + Undecaprenyl diphosphate  (cytoplasm)
   Genes: 272621.20.peg.1219

Subsystem: Terpenoid backbone biosynthesis